Citric Acid Cycle in an organism or community that the file does not name
Subsystem of SRR9220281.asm1 (Gibbons-Lab/2021_microbiome_course_data), a genome-scale metabolic model of an organism or community that the file does not name. It holds 11 reactions and 15 genes.
The model file names no subsystems; reactions are grouped by the subsystem or pathway that their identifiers have in BiGG, VMH, KEGG or MetaCyc, so a group may be only a fragment of its pathway.

1. Fumarate reductase
   Fumarate + Menaquinol 8 → Menaquinone 8 + Succinate  (cytosol)
   Genes: k141_17_12
   Rhea 29215, 29216; MetaNetX MNXR99637

2. Fumarate reductase, EC 1.3.99.1
   2-Demethylmenaquinol 8 + Fumarate → 2-Demethylmenaquinone 8 + Succinate  (cytosol)
   Genes: k141_17_12
   MetaNetX MNXR99639

3. Fumarase, EC 4.2.1.2
   Fumarate + H2O ⇌ L-Malate  (cytosol)
   Genes: k141_45_39 or (k141_45_39 and k141_45_40)
   Rhea 12460, 12461; KEGG R01082; MetaNetX MNXR99705

4. Malate dehydrogenase, EC 1.1.1.299, 1.1.1.37
   L-Malate + NAD+ ⇌ H+ + NADH + Oxaloacetate  (cytosol)
   Genes: k141_53_39
   Rhea 21432, 21433; KEGG R00342; MetaNetX MNXR101439

5. Citrate synthase, EC 2.3.3.1, 2.3.3.16, 2.3.3.3
   Acetyl-CoA + H2O + Oxaloacetate → Citrate + CoA + H+  (cytosol)
   Genes: k141_13_77 or k141_57_39
   Rhea 16845, 16846; KEGG R00351; MetaNetX MNXR96920

6. Aconitate hydratase, EC 4.2.1.3
   Citrate ⇌ Isocitrate  (cytosol)
   Genes: k141_17_22 or (k141_17_22 and k141_17_23)
   Rhea 10336, 10337; KEGG R01324; MetaNetX MNXR95384

7. Aconitase (half-reaction B, Isocitrate hydro-lyase), EC 4.2.1.3
   Cis-Aconitate + H2O ⇌ Isocitrate  (cytosol)
   Genes: k141_17_22 or k141_17_23
   Rhea 22144, 22145; KEGG R01900; MetaNetX MNXR95387

8. Isocitrate dehydrogenase (NADP), EC 1.1.1.42
   Isocitrate + NADP+ ⇌ 2-Oxoglutarate + CO2 + NADPH  (cytosol)
   Genes: k141_13_75
   Rhea 19629, 19630; KEGG R00267; MetaNetX MNXR100781

9. 2-Oxogluterate dehydrogenase, EC 1.2.1.52, 1.2.4.2, 1.8.1.4, 2.3.1.61
   2-Oxoglutarate + CoA + NAD+ → CO2 + NADH + Succinyl-CoA  (cytosol)
   Genes: k141_66_19 or k141_7_46 or (k141_66_19 and k141_7_46)
   Rhea 27786, 27787; KEGG R08549; MetaNetX MNXR95655

10. Aconitase (half-reaction A, Citrate hydro-lyase), EC 4.2.1.3
   Citrate ⇌ Cis-Aconitate + H2O  (cytosol)
   Genes: k141_17_22 or k141_17_23
   Rhea 10228, 10229; KEGG R01325; MetaNetX MNXR95386

11. Citrate lyase, EC 4.1.3.6
   Citrate → Acetate + Oxaloacetate  (cytosol)
   Genes: (k141_1_28 and k141_1_29) or (k141_1_28 and k141_1_29 and k141_1_30) or (k141_1_28 and k141_1_29 and k141_76_30) or (k141_1_28 and k141_1_29 and k141_1_30 and k141_76_30)
   Rhea 10760, 10761; KEGG R00362; MetaNetX MNXR96731

Genes: k141_17_22, k141_17_23, k141_66_19, k141_7_46, k141_1_28, k141_1_29, k141_1_30, k141_76_30, k141_13_77, k141_57_39, k141_17_12, k141_45_39, k141_45_40, k141_13_75, k141_53_39